Cardiolipin Biosynthesis CL(i-13:0/a-17:0/i-15:0/i-15:0)[rac] (SMP0421064)

Organism: Mus musculus
Category: Metabolite Pathway / Metabolic

Reactions among these elements:
1. Dihydroxyacetone phosphate + NADH => Glycerol 3-phosphate + NAD; catalyst: Glycerol-3-phosphate dehydrogenase [NAD(+)], cytoplasmic (Gpd1)
2. Isotridecanoyl-CoA + Glycerol 3-phosphate => Coenzyme A + LysoPA(i-13:0/0:0); catalyst: Glycerol-3-phosphate acyltransferase
3. LysoPA(i-13:0/0:0) + Anteisoheptadecanoyl-CoA => PA(i-13:0/a-17:0) + Coenzyme A; catalyst: 1-Acyl-sn-glycerol-3-phosphate acyltransferase epsilon
4. Cytidine triphosphate + PA(i-13:0/a-17:0) => Pyrophosphate + CDP-DG(i-13:0/a-17:0); catalyst: Phosphatidate cytidylyltransferase 2
5. CDP-DG(i-13:0/a-17:0) + Glycerol 3-phosphate => PGP(i-13:0/a-17:0) + Cytidine monophosphate; catalyst: CDP-diacylglycerol--glycerol-3-phosphate 3-phosphatidyltransferase, mitochondrial

Proteins:
Glycerol-3-phosphate dehydrogenase [NAD(+)], cytoplasmic (Gpd1, P13707); Glycerol-3-phosphate dehydrogenase [NAD(+)], cytoplasmic (Gpd1, Q5DTS5); 1-Acyl-sn-glycerol-3-phosphate acyltransferase epsilon (Agpat5, Q9D1E8); 1-acyl-sn-glycerol-3-phosphate acyltransferase epsilon (Agpat5, Q8CGN6); Phosphatidate cytidylyltransferase 2 (Cds2, Q99L43); Phosphatidate cytidylyltransferase 2 (Cds2, Q6NSU1); CDP-diacylglycerol--glycerol-3-phosphate 3-phosphatidyltransferase, mitochondrial (Pgs1, Q8BHF7); CDP-diacylglycerol--glycerol-3-phosphate 3-phosphatidyltransferase, mitochondrial (Pgs1, Q8R4R7); Phosphatidylglycerophosphatase and protein-tyrosine phosphatase 1 (Ptpmt1, Q66GT5); Phosphatidylglycerophosphatase and protein-tyrosine phosphatase 1 (Ptpmt1, Q9D622); Glycerol-3-phosphate acyltransferase; Cardiolipin synthase

Genes in the diagram:
Gpam, Crls1

Metabolites:
Anteisoheptadecanoyl-CoA; CDP-DG(i-13:0/a-17:0); CDP-DG(i-15:0/i-15:0); Coenzyme A; Cytidine monophosphate; Cytidine triphosphate; Dihydroxyacetone phosphate; Glycerol 3-phosphate; Hydrogen Ion; Isotridecanoyl-CoA; LysoPA(i-13:0/0:0); NAD; NADH; PA(i-13:0/a-17:0); PG(16:0/16:0); PGP(i-13:0/a-17:0); Phosphate; Pyrophosphate; Water

Description:
Cardiolipin (CL) is an important component of the inner mitochondrial membrane where it constitutes about 20% of the total lipid composition. It is essential for the optimal function of numerous enzymes that are involved in mitochondrial energy metabolism (Wikipedia). Cardiolipin biosynthesis occurs mainly in the mitochondria, but there also exists an alternative synthesis route for CDP-diacylglycerol that takes place in the endoplasmic reticulum. This second route may supplement this pathway. All membrane-localized enzymes are coloured dark green in the image. First, dihydroxyacetone phosphate (or glycerone phosphate) from glycolysis is used by the cytosolic enzyme glycerol-3-phosphate dehydrogenase [NAD(+)] to synthesize sn-glycerol 3-phosphate. Second, the mitochondrial outer membrane enzyme glycerol-3-phosphate acyltransferase esterifies an acyl-group to the sn-1 position of sn-glycerol 3-phosphate to form 1-acyl-sn-glycerol 3-phosphate (lysophosphatidic acid or LPA). Third, the enzyme 1-acyl-sn-glycerol-3-phosphate acyltransferase converts LPA into phosphatidic acid (PA or 1,2-diacyl-sn-glycerol 3-phosphate) by esterifying an acyl-group to the sn-2 position of the glycerol backbone. PA is then transferred to the inner mitochondrial membrane to continue cardiolipin synthesis. Fourth, magnesium-dependent phosphatidate cytidylyltransferase catalyzes the conversion of PA into CDP-diacylglycerol. Fifth, CDP-diacylglycerol--glycerol-3-phosphate 3-phosphatidyltransferase synthesizes phosphatidylglycerophosphate (PGP). Sixth, phosphatidylglycerophosphatase and protein-tyrosine phosphatase dephosphorylates PGP to form phosphatidylglycerol (PG). Last, cardiolipin synthase catalyzes the synthesis of cardiolipin by transferring a phosphatidyl group from a second CDP-diacylglycerol to PG. It requires a divalent metal cation cofactor.

References:
PMID 3027100, PMID 3755721, PMID 3015943, PMID 1721057, PMID 16682971, PMID 16141072